Cardiolipin Biosynthesis CL(a-13:0/i-19:0/i-24:0/i-12:0) (SMP0047824, PW048730)

Organism: Homo sapiens
Category: Disease

Description
Cardiolipin (CL) is an important component of the inner mitochondrial membrane where it constitutes about 20% of the total lipid composition. It is essential for the optimal function of numerous enzymes that are involved in mitochondrial energy metabolism. (Wikipedia) Cardiolipin biosynthesis occurs mainly in the mitochondria, but there also exists an alternative synthesis route for CDP-diacylglycerol that takes place in the endoplasmic reticulum. This second route may supplement this pathway. All membrane-localized enzymes are coloured dark green in the image. First, dihydroxyacetone phosphate (or glycerone phosphate) from glycolysis is used by the cytosolic enzyme glycerol-3-phosphate dehydrogenase [NAD(+)] to synthesize sn-glycerol 3-phosphate. Second, the mitochondrial outer membrane enzyme glycerol-3-phosphate acyltransferase esterifies an acyl-group to the sn-1 position of sn-glycerol 3-phosphate to form 1-acyl-sn-glycerol 3-phosphate (lysophosphatidic acid or LPA). Third, the enzyme 1-acyl-sn-glycerol-3-phosphate acyltransferase converts LPA into phosphatidic acid (PA or 1,2-diacyl-sn-glycerol 3-phosphate) by esterifying an acyl-group to the sn-2 position of the glycerol backbone. PA is then transferred to the inner mitochondrial membrane to continue cardiolipin synthesis. Fourth, magnesium-dependent phosphatidate cytidylyltransferase catalyzes the conversion of PA into CDP-diacylglycerol. Fifth, CDP-diacylglycerol--glycerol-3-phosphate 3-phosphatidyltransferase synthesizes phosphatidylglycerophosphate (PGP). Sixth, phosphatidylglycerophosphatase and protein-tyrosine phosphatase dephosphorylates PGP to form phosphatidylglycerol (PG). Last, cardiolipin synthase catalyzes the synthesis of cardiolipin by transferring a phosphatidyl group from a second CDP-diacylglycerol to PG. It requires a divalent metal cation cofactor. Newly synthesized cardiolipins undergo remodeling, a process carried out by the enzyme tafazzin. A mutated tafazzin gene disrupts this post-synthetic remodeling and causes Barth syndrome (BTHS), an X-linked human disease (PMID: 16973164). BTHS patients seem to lack acyl specificity and consequently, many potential cardiolipin species can exist (PMID: 16226238).

Steps
1. NADH + Dihydroxyacetone phosphate + Hydrogen Ion => NAD + Glycerol 3-phosphate; catalysed by Glycerol-3-phosphate dehydrogenase [NAD(+)], cytoplasmic (GPD1)
2. Anteisotridecanoyl-CoA + Glycerol 3-phosphate => Coenzyme A + LPA(a-13:0/0:0); catalysed by Glycerol-3-phosphate acyltransferase 1, mitochondrial (GPAM)
3. LPA(a-13:0/0:0) + Isononadecanoyl-CoA => Coenzyme A + PA(a-13:0/i-19:0); catalysed by 1-acyl-sn-glycerol-3-phosphate acyltransferase epsilon (AGPAT5)
4. Cytidine triphosphate + PA(a-13:0/i-19:0) => CDP-DG(a-13:0/i-19:0) + Pyrophosphate; catalysed by Phosphatidate cytidylyltransferase 2 (CDS2); EC 2.7.7.41
5. CDP-DG(a-13:0/i-19:0) + Glycerol 3-phosphate => Cytidine monophosphate + PGP(a-13:0/i-19:0); catalysed by CDP-diacylglycerol--glycerol-3-phosphate 3-phosphatidyltransferase, mitochondrial (PGS1); EC 2.7.8.5
6. Water + PGP(a-13:0/i-19:0) => PG(a-13:0/i-19:0) + Phosphate; catalysed by Phosphatidylglycerophosphatase and protein-tyrosine phosphatase 1 (PTPMT1)
7. PG(a-13:0/i-19:0) + CDP-DG(i-24:0/i-12:0) => CL(a-13:0/i-19:0/i-24:0/i-12:0) + Cytidine monophosphate; catalysed by Cardiolipin synthase (CRLS1)

Linked pathways
Glycolysis via Dihydroxyacetone phosphate

Proteins
Phosphatidate cytidylyltransferase 2 (CDS2, O95674); Cardiolipin synthase (CRLS1, Q9UJA2); CDP-diacylglycerol--glycerol-3-phosphate 3-phosphatidyltransferase, mitochondrial (PGS1, Q32NB8); Glycerol-3-phosphate acyltransferase 1, mitochondrial (GPAM, Q9HCL2); Glycerol-3-phosphate dehydrogenase [NAD(+)], cytoplasmic (GPD1, P21695); Phosphatidylglycerophosphatase and protein-tyrosine phosphatase 1 (PTPMT1, Q8WUK0); 1-acyl-sn-glycerol-3-phosphate acyltransferase epsilon (AGPAT5, Q9NUQ2)

Metabolites
Anteisotridecanoyl-CoA; CDP-DG(a-13:0/i-19:0); CDP-DG(i-24:0/i-12:0); CL(a-13:0/i-19:0/i-24:0/i-12:0); Coenzyme A; Cytidine monophosphate; Cytidine triphosphate; Dihydroxyacetone phosphate; Glycerol 3-phosphate; Hydrogen Ion; Isononadecanoyl-CoA; LPA(a-13:0/0:0); NAD; NADH; PA(a-13:0/i-19:0); PG(a-13:0/i-19:0); PGP(a-13:0/i-19:0); Phosphate; Pyrophosphate; Water

References
PMID 16678169, PMID 21173190, PMID 22409430, PMID 18238778, PMID 16460752, PMID 24549054, PMID 7772607, PMID 14702039, PMID 17974005